Phenylpropanoid biosynthesis in Yersinia pseudotuberculosis B 6863
Subsystem of AGORA2 Yersinia pseudotuberculosis B 6863, a genome-scale metabolic model of Yersinia pseudotuberculosis B 6863, version 2.01. It holds 4 reactions and 2 genes.

1. Coniferyl aldehyde:NADP oxidoreductase (CALDHOR)
   Coniferaldehyde + Water + Nicotinamide adenine dinucleotide phosphate <=> Ferulate + 2 proton + Nicotinamide adenine dinucleotide phosphate - reduced  (cytosol)
   Genes: hemA or QZ04_RS16395

2. Coniferyl aldehyde:NAD oxidoreductase (CALDOR)
   Coniferaldehyde + Water + Nicotinamide adenine dinucleotide <=> Ferulate + 2 proton + Nicotinamide adenine dinucleotide - reduced  (cytosol)
   Genes: QZ04_RS16395 or hemA

3. sinapoyl aldehyde:NADP oxidoreductase (SALDOR)
   Water + Nicotinamide adenine dinucleotide phosphate + Sinapaldehyde <=> 2 proton + Nicotinamide adenine dinucleotide phosphate - reduced + Sinapate  (cytosol)
   Genes: QZ04_RS16395 or hemA

4. sinapoyl aldehyde:NAD oxidoreductase (SPLALDOR)
   Water + Nicotinamide adenine dinucleotide + Sinapaldehyde <=> 2 proton + Nicotinamide adenine dinucleotide - reduced + Sinapate  (cytosol)
   Genes: hemA or QZ04_RS16395

Genes: hemA, QZ04_RS16395